beta-Lactam resistance - Sphingopyxis sp. 113P3
KEGG pathway sphp01501
Organism: Sphingopyxis sp. 113P3 (Prokaryotes > Bacteria > Alphaproteobacteria > Sphingopyxis)
Genes are placed on KEGG's reference pathway by orthology. The organism may not use every step.
Class: Human Diseases > Drug resistance: antimicrobial

The beta-lactam antibiotics are the most widely used group of antibiotics, which exert their effect by interfering with the structural crosslinking of peptidoglycans in bacterial cell walls. Over the past decades, a rapid increase in the number of beta-lactam-resistant clinical isolates is observed. Bacterial resistance to beta-lactam antibiotics can be achieved by any of the following strategies: producing inactivating enzymes called beta-lactamases, altering the beta-lactam targets of penicillin-binding proteins (PBPs), reducing transport of beta-lactams into the periplasmic space via changes in porins, and using the mechanisms for exclusion of beta-lactams by way of efflux pumps. Resistance may result from intrinsic properties of organisms, through gene mutations, and through plasmid- and transposon-specified genes.

[Interactions and regulation (reference wiring, genes placed by orthology)]
- UDPMurNAc(oyl-L-Ala-D-gamma-Glu-L-Lys-D-Ala-D-Ala) inhibits LH20_07165 [ampR].
- LH20_07165 [ampR] represses expression of LH20_13665 [ampC].
- LH20_13665 [ampC] inhibits beta-Lactam antibiotics.
- beta-Lactam antibiotics indirectly activates LH20_12420 [ampG].
- LH20_12420 [ampG] indirectly activates LH20_10105 [nagZ].
- LH20_10105 [nagZ] indirectly inhibits LH20_07165 [ampR].

[Genes]
- LH20_12420: MFS transporter, PAT family, beta-lactamase induction signal transducer AmpG [K08218]
- LH20_10105: beta-hexosaminidase [K01207; EC 3.2.1.52]
- LH20_07165: LysR family transcriptional regulator [K17850]
- LH20_13665: beta-lactamase [K01467; EC 3.5.2.6]

[Modules complete in this genome]
- beta-Lactam resistance, Bla system (M00627)
